One subsystem of bsubtilis (hollowjellyfish0405/GEM-Analysis-gapseq-AlphaGEM-Zebrafish), a genome-scale metabolic model of an organism or community that the file does not name: 24 reactions and 12 genes.

1. L-Tryptophan:2-oxoglutarate aminotransferase, EC 2.6.1.1, 2.6.1.57, 2.6.1.27
   2-Oxoglutarate + L-Tryptophan <=> L-Glutamate + Indolepyruvate  (cytosol)
   Genes: sp_P16524_P16524 or sp_P53001_P53001 or sp_Q795M6_Q795M6

2. L-Phenylalanine:2-oxoglutarate aminotransferase, EC 2.6.1.57
   2-Oxoglutarate + L-Phenylalanine <=> L-Glutamate + Phenylpyruvate  (cytosol)
   Genes: sp_O31665_O31665 or sp_P16524_P16524 or sp_P39643_P39643 or sp_P53001_P53001 or sp_Q795M6_Q795M6

3. 5-Hydroxy-L-tryptophan:2-oxoglutarate aminotransferase, EC 2.6.1.1, 2.6.1.57, 2.6.1.27
   2-Oxoglutarate + 5-Hydroxy-L-tryptophan <=> L-Glutamate + 5-Hydroxyindolepyruvate  (cytosol)
   Genes: sp_P16524_P16524 or sp_P53001_P53001 or sp_Q795M6_Q795M6

4. L-phenylalanine:pyruvate aminotransferase, EC 2.6.1.58
   Pyruvate + L-Phenylalanine <=> L-Alanine + Phenylpyruvate  (cytosol)

5. L-tyrosine:pyruvate aminotransferase, EC 2.6.1.58
   Pyruvate + L-Tyrosine <=> L-Alanine + p-hydroxyphenylpyruvate  (cytosol)

6. phenylpyruvate carboxy-lyase (phenylacetaldehyde-forming), EC 4.1.1.43
   H+ + Phenylpyruvate => CO2 + alpha-Tolualdehyde  (cytosol)
   Genes: sp_O34591_O34591 or sp_P21882_P21882 or sp_P37941_P37941

7. Phenylethylalcohol:NAD+ oxidoreductase, EC 1.1.1.1
   NAD + 2-phenylethanol <=> H+ + NADH + alpha-Tolualdehyde  (cytosol)
   Genes: sp_C0SPA5_C0SPA5 or sp_P71017_P71017

8. 3-(indol-3-yl)pyruvate carboxy-lyase [(2-indol-3-yl)acetaldehyde-forming], EC 4.1.1.43
   H+ + Indolepyruvate => CO2 + Indoleacetaldehyde  (cytosol)
   Genes: sp_O34591_O34591 or sp_P21882_P21882 or sp_P37941_P37941

9. Ethanol:NAD+ oxidoreductase, EC 1.1.1.1
   NAD + Ethanol <=> H+ + NADH + Acetaldehyde  (cytosol)
   Genes: sp_C0SPA5_C0SPA5 or sp_P71017_P71017

10. Glycerol:NAD+ oxidoreductase, EC 1.1.1.21, 1.1.1.139
   NAD + Glycerol <=> H+ + NADH + D-Glyceraldehyde  (cytosol)
   Genes: sp_C0SPA5_C0SPA5 or sp_O32210_O32210 or sp_O34678_O34678 or sp_P71017_P71017

11. Retinol:NAD+ oxidoreductase, EC 1.1.1.1
   NAD + Retinol <=> H+ + NADH + Retinal  (cytosol)
   Genes: sp_C0SPA5_C0SPA5 or sp_P71017_P71017

12. Propane-1,3-diol:NAD+ 1-oxidoreductase, EC 1.1.1.202
   H+ + NADH + Propanal <=> NAD + Optal  (cytosol)
   Genes: sp_C0SPA5_C0SPA5 or sp_P71017_P71017

13. 4-Hydroxyphenylethanol:NAD+ oxidoreductase, EC 1.1.1.1
   NAD + Tyrosol <=> H+ + NADH + 4-Hydroxyphenylacetaldehyde  (cytosol)
   Genes: sp_C0SPA5_C0SPA5 or sp_P71017_P71017

14. rxn03282, EC 1.1.1.1
   NAD + 5beta-Cholestane-3alpha,7alpha,26-triol <=> H+ + NADH + 3alpha,7alpha-Dihydroxy-5beta-cholestan-26-al  (cytosol)
   Genes: sp_C0SPA5_C0SPA5 or sp_P71017_P71017

15. 3,4-Dihydroxyphenylethyleneglycol:NAD+ oxidoreductase, EC 1.1.1.1
   NAD + 3,4-Dihydroxyphenylethyleneglycol <=> H+ + NADH + 3,4-Dihydroxymandelaldehyde  (cytosol)
   Genes: sp_C0SPA5_C0SPA5 or sp_P71017_P71017

16. 3-Methylbutanol:NAD(P) oxidoreductase, EC 1.1.1.1
   NAD + Isoamyl alcohol <=> H+ + NADH + 3-Methylbutanal  (cytosol)
   Genes: sp_C0SPA5_C0SPA5 or sp_P71017_P71017

17. 1-hydroxymethylnaphthalene:NAD+ oxidoreductase, EC 1.1.1.1
   NAD + 1-Naphthalenemethanol <=> H+ + NADH + 1-Naphthaldehyde  (cytosol)
   Genes: sp_C0SPA5_C0SPA5 or sp_P71017_P71017

18. (2-naphthyl)methanol:NAD+ oxidoreductase, EC 1.1.1.1
   NAD + (2-Naphthyl)methanol <=> H+ + NADH + 2-Naphthaldehyde  (cytosol)
   Genes: sp_C0SPA5_C0SPA5 or sp_P71017_P71017

19. Trichloroethanol:NAD+ oxidoreductase, EC 1.1.1.1
   H+ + NADH + Chloral hydrate => H2O + NAD + Trichloroethanol  (cytosol)
   Genes: sp_C0SPA5_C0SPA5 or sp_P71017_P71017

20. alcophosphamide:NAD+ oxidoreductase, EC 1.1.1.1
   H+ + NADH + Aldophosphamide <=> NAD + Alcophosphamide  (cytosol)
   Genes: sp_C0SPA5_C0SPA5 or sp_P71017_P71017

21. 2-phenyl-1,3-propanediol monocarbamate:NAD+ oxidoreductase, EC 1.1.1.1
   NAD + 2-Phenyl-1,3-propanediol monocarbamate <=> H+ + NADH + 3-Carbamoyl-2-phenylpropionaldehyde  (cytosol)
   Genes: sp_C0SPA5_C0SPA5 or sp_P71017_P71017

22. 4-hydroxy-5-phenyltetrahydro-1,3-oxazin-2-one:NAD+ oxidoreductase, EC 1.1.1.1
   NAD + 4-Hydroxy-5-phenyltetrahydro-1,3-oxazin-2-one <=> H+ + NADH + 5-Phenyl-1,3-oxazinane-2,4-dione  (cytosol)
   Genes: sp_C0SPA5_C0SPA5 or sp_P71017_P71017

23. trans-3-Chloro-2-propene-1-ol:NAD+ oxidoreductase, EC 1.1.1.1
   NAD + trans-3-Chloro-2-propene-1-ol <=> H+ + NADH + 3-Chloroallyl aldehyde  (cytosol)
   Genes: sp_C0SPA5_C0SPA5 or sp_P71017_P71017

24. cis-3-Chloro-2-propene-1-ol:NAD+ oxidoreductase, EC 1.1.1.1
   NAD + cis-3-Chloro-2-propene-1-ol <=> H+ + NADH + cis-3-Chloroallyl aldehyde  (cytosol)
   Genes: sp_C0SPA5_C0SPA5 or sp_P71017_P71017

Subsystem: L-phenylalanine degradation III